ecModel_batch (SysBioChalmers/EnzymeConstrained_humanModels): Retinol metabolism
Organism: Homo sapiens
129 reactions and 30 genes.

1. (arm)
   NADP+ + retinol -> pmet_HMR_6632  (endoplasmic reticulum)
   Genes: RDH11 or RDH10 or DHRS3

2. (No1)
   0.15432 prot_Q8TC12 [extracellular] + pmet_HMR_6632 [endoplasmic reticulum] -> H+ [endoplasmic reticulum] + NADPH [endoplasmic reticulum] + retinal [endoplasmic reticulum]
   Genes: RDH11

3. HMR_6650
   retinal -> 9-cis-retinal  (endoplasmic reticulum)
   Genes: RBP1

4. (No1)
   9-cis-retinal [endoplasmic reticulum] + H2O [endoplasmic reticulum] + NAD+ [endoplasmic reticulum] + 8.4175e-05 prot_O94788 [extracellular] -> 9-cis-retinoate [endoplasmic reticulum] + 2 H+ [endoplasmic reticulum] + NADH [endoplasmic reticulum]
   Genes: ALDH1A2

5. (No1)
   9-cis-retinoate [endoplasmic reticulum] + NADPH [endoplasmic reticulum] + O2 [endoplasmic reticulum] + 1.177e-05 prot_Q9NR63 [extracellular] -> 4-oxo-9-cis-retinoate [endoplasmic reticulum] + H+ [endoplasmic reticulum] + H2O [endoplasmic reticulum] + NADP+ [endoplasmic reticulum]
   Genes: CYP26B1

6. (No1)
   4-oxo-9-cis-retinoate [endoplasmic reticulum] + UDP-glucuronate [endoplasmic reticulum] + 1.9399e-07 prot_P36537 [extracellular] -> 4-oxo-9-cis-retinoyl-beta-glucuronide [endoplasmic reticulum] + UDP [endoplasmic reticulum]
   Genes: UGT2B10

7. (reversible) (No1)
   9-cis-retinoate [endoplasmic reticulum] + 2 H+ [endoplasmic reticulum] + NADH [endoplasmic reticulum] + 0.0039683 prot_O94788 [extracellular] -> 9-cis-retinal [endoplasmic reticulum] + H2O [endoplasmic reticulum] + NAD+ [endoplasmic reticulum]
   Genes: ALDH1A2

8. (No1)
   9-cis-retinal [endoplasmic reticulum] + H+ [endoplasmic reticulum] + NADPH [endoplasmic reticulum] + O2 [endoplasmic reticulum] + 2.1786e-05 prot_P05177 [extracellular] -> 4-OH-9-cis-retinal [endoplasmic reticulum] + H2O [endoplasmic reticulum] + NADP+ [endoplasmic reticulum]
   Genes: CYP1A2

9. (No1)
   4-OH-9-cis-retinal [endoplasmic reticulum] + NADPH [endoplasmic reticulum] + O2 [endoplasmic reticulum] + 2.1786e-05 prot_P05177 [extracellular] -> 4-oxo-9-cis-retinal [endoplasmic reticulum] + H+ [endoplasmic reticulum] + H2O [endoplasmic reticulum] + NADP+ [endoplasmic reticulum]
   Genes: CYP1A2

10. (No1)
   H2O [endoplasmic reticulum] + NAD+ [endoplasmic reticulum] + retinal [endoplasmic reticulum] + 0.0039683 prot_O94788 [extracellular] -> 2 H+ [endoplasmic reticulum] + NADH [endoplasmic reticulum] + retinoate [endoplasmic reticulum]
   Genes: ALDH1A2

11. (arm)
   H+ + NADPH + O2 + retinoate -> pmet_HMR_6658  (endoplasmic reticulum)
   Genes: CYP1B1 or CYP1A1 or CYP2U1 or CYP2S1

12. (No1)
   2.1786e-05 prot_Q16678 [extracellular] + pmet_HMR_6658 [endoplasmic reticulum] -> 18-hydroxy-all-trans-retinoate [endoplasmic reticulum] + H2O [endoplasmic reticulum] + NADP+ [endoplasmic reticulum]
   Genes: CYP1B1

13. (No2)
   2.1786e-05 prot_P04798 [extracellular] + pmet_HMR_6658 [endoplasmic reticulum] -> 18-hydroxy-all-trans-retinoate [endoplasmic reticulum] + H2O [endoplasmic reticulum] + NADP+ [endoplasmic reticulum]
   Genes: CYP1A1

14. (No3)
   2.1786e-05 prot_Q7Z449 [extracellular] + pmet_HMR_6658 [endoplasmic reticulum] -> 18-hydroxy-all-trans-retinoate [endoplasmic reticulum] + H2O [endoplasmic reticulum] + NADP+ [endoplasmic reticulum]
   Genes: CYP2U1

15. (No4)
   2.1786e-05 prot_Q96SQ9 [extracellular] + pmet_HMR_6658 [endoplasmic reticulum] -> 18-hydroxy-all-trans-retinoate [endoplasmic reticulum] + H2O [endoplasmic reticulum] + NADP+ [endoplasmic reticulum]
   Genes: CYP2S1

16. (No1)
   H+ [endoplasmic reticulum] + NADPH [endoplasmic reticulum] + O2 [endoplasmic reticulum] + retinoate [endoplasmic reticulum] + 1.177e-05 prot_O43174 [extracellular] -> 4-hydroxy-all-trans-retinoate [endoplasmic reticulum] + H2O [endoplasmic reticulum] + NADP+ [endoplasmic reticulum]
   Genes: CYP26A1

17. (No1)
   4-hydroxy-all-trans-retinoate [endoplasmic reticulum] + NADPH [endoplasmic reticulum] + O2 [endoplasmic reticulum] + 1.177e-05 prot_Q9NR63 [extracellular] -> 4-oxo-all-trans-retinoate [endoplasmic reticulum] + H+ [endoplasmic reticulum] + H2O [endoplasmic reticulum] + NADP+ [endoplasmic reticulum]
   Genes: CYP26B1

18. (reversible) (No1)
   2 H+ [endoplasmic reticulum] + NADH [endoplasmic reticulum] + retinoate [endoplasmic reticulum] + 0.0039683 prot_O94788 [extracellular] -> 13-cis-retinal [endoplasmic reticulum] + H2O [endoplasmic reticulum] + NAD+ [endoplasmic reticulum]
   Genes: ALDH1A2

19. (No1)
   13-cis-retinal [endoplasmic reticulum] + H2O [endoplasmic reticulum] + NAD+ [endoplasmic reticulum] + 8.4175e-05 prot_O94788 [extracellular] -> 2 H+ [endoplasmic reticulum] + NADH [endoplasmic reticulum] + retinoate [endoplasmic reticulum]
   Genes: ALDH1A2

20. (No1)
   13-cis-retinal [endoplasmic reticulum] + H2O [endoplasmic reticulum] + NAD+ [endoplasmic reticulum] + 8.4175e-05 prot_O94788 [extracellular] -> 13-cis-retinoate [endoplasmic reticulum] + 2 H+ [endoplasmic reticulum] + NADH [endoplasmic reticulum]
   Genes: ALDH1A2

21. (No1)
   13-cis-retinoate [endoplasmic reticulum] + H+ [endoplasmic reticulum] + NADPH [endoplasmic reticulum] + O2 [endoplasmic reticulum] + 1.177e-05 prot_Q9NR63 [extracellular] -> 4-oxo-13-cis-retinoate [endoplasmic reticulum] + H2O [endoplasmic reticulum] + NADP+ [endoplasmic reticulum]
   Genes: CYP26B1

22. (reversible) (No1)
   13-cis-retinoate [endoplasmic reticulum] + 2 H+ [endoplasmic reticulum] + NADH [endoplasmic reticulum] + 0.0039683 prot_O94788 [extracellular] -> 13-cis-retinal [endoplasmic reticulum] + H2O [endoplasmic reticulum] + NAD+ [endoplasmic reticulum]
   Genes: ALDH1A2

23. (No1)
   13-cis-retinal [endoplasmic reticulum] + H+ [endoplasmic reticulum] + NADPH [endoplasmic reticulum] + O2 [endoplasmic reticulum] + 1.177e-05 prot_O43174 [extracellular] -> 4-OH-13-cis-retinal [endoplasmic reticulum] + H2O [endoplasmic reticulum] + NADP+ [endoplasmic reticulum]
   Genes: CYP26A1

24. (No1)
   H+ [endoplasmic reticulum] + NADPH [endoplasmic reticulum] + O2 [endoplasmic reticulum] + retinal [endoplasmic reticulum] + 2.1786e-05 prot_P05177 [extracellular] -> 4-OH-retinal [endoplasmic reticulum] + H2O [endoplasmic reticulum] + NADP+ [endoplasmic reticulum]
   Genes: CYP1A2

25. (No2)
   0.15432 prot_Q8IZV5 [extracellular] + pmet_HMR_6632 [endoplasmic reticulum] -> H+ [endoplasmic reticulum] + NADPH [endoplasmic reticulum] + retinal [endoplasmic reticulum]
   Genes: RDH10

26. (No3)
   0.15432 prot_O75911 [extracellular] + pmet_HMR_6632 [endoplasmic reticulum] -> H+ [endoplasmic reticulum] + NADPH [endoplasmic reticulum] + retinal [endoplasmic reticulum]
   Genes: DHRS3

27. (arm)
   NAD+ + retinol -> pmet_HMR_6633  (endoplasmic reticulum)
   Genes: RDH5 or ADHFE1 or ADH5

28. (No1)
   2.2401e-09 prot_Q92781 [extracellular] + pmet_HMR_6633 [endoplasmic reticulum] -> H+ [endoplasmic reticulum] + NADH [endoplasmic reticulum] + retinal [endoplasmic reticulum]
   Genes: RDH5

29. (No2)
   0.0064977 prot_Q8IWW8 [extracellular] + pmet_HMR_6633 [endoplasmic reticulum] -> H+ [endoplasmic reticulum] + NADH [endoplasmic reticulum] + retinal [endoplasmic reticulum]
   Genes: ADHFE1

30. (No3)
   1.5288e-07 prot_P11766 [extracellular] + pmet_HMR_6633 [endoplasmic reticulum] -> H+ [endoplasmic reticulum] + NADH [endoplasmic reticulum] + retinal [endoplasmic reticulum]
   Genes: ADH5

31. (No1)
   H+ [endoplasmic reticulum] + NADPH [endoplasmic reticulum] + O2 [endoplasmic reticulum] + retinol [endoplasmic reticulum] + 1.177e-05 prot_Q9NR63 [extracellular] -> 4-hydroxyvitamin A1 [endoplasmic reticulum] + H2O [endoplasmic reticulum] + NADP+ [endoplasmic reticulum]
   Genes: CYP26B1

32. (No1)
   4-OH-9-cis-retinal [cytosol] + NADPH [cytosol] + O2 [cytosol] + 2.1786e-05 prot_P05177 [extracellular] -> 4-oxo-9-cis-retinal [cytosol] + H+ [cytosol] + H2O [cytosol] + NADP+ [cytosol]
   Genes: CYP1A2

33. HMR_6643
   retinol -> 9-cis-retinol  (cytosol)
   Genes: RBP1

34. (reversible) (arm)
   9-cis-retinol + NAD+ -> pmet_HMR_6644_REV  (cytosol)
   Genes: RDH5 or DHRS4 or DHRS4L2 or RBP3

35. (reversible) (No1)
   2.2401e-09 prot_Q92781 [extracellular] + pmet_HMR_6644_REV [cytosol] -> 9-cis-retinal [cytosol] + H+ [cytosol] + NADH [cytosol]
   Genes: RDH5

36. (arm)
   9-cis-retinal + H+ + NADH -> pmet_HMR_6644  (cytosol)
   Genes: RDH5 or DHRS4 or DHRS4L2 or RBP3

37. (No1)
   2.2401e-09 prot_Q92781 [extracellular] + pmet_HMR_6644 [cytosol] -> 9-cis-retinol [cytosol] + NAD+ [cytosol]
   Genes: RDH5

38. (No2)
   0.0039683 prot_Q9BTZ2 [extracellular] + pmet_HMR_6644 [cytosol] -> 9-cis-retinol [cytosol] + NAD+ [cytosol]
   Genes: DHRS4

39. (No3)
   5.4466e-07 prot_Q6PKH6 [extracellular] + pmet_HMR_6644 [cytosol] -> 9-cis-retinol [cytosol] + NAD+ [cytosol]
   Genes: DHRS4L2

40. (No4)
   0.0039683 prot_P10745 [extracellular] + pmet_HMR_6644 [cytosol] -> 9-cis-retinol [cytosol] + NAD+ [cytosol]
   Genes: RBP3

41. (reversible) (No2)
   1.1292e-06 prot_Q9BTZ2 [extracellular] + pmet_HMR_6644_REV [cytosol] -> 9-cis-retinal [cytosol] + H+ [cytosol] + NADH [cytosol]
   Genes: DHRS4

42. (reversible) (No3)
   1.5288e-07 prot_Q6PKH6 [extracellular] + pmet_HMR_6644_REV [cytosol] -> 9-cis-retinal [cytosol] + H+ [cytosol] + NADH [cytosol]
   Genes: DHRS4L2

43. (reversible) (No4)
   1.1292e-06 prot_P10745 [extracellular] + pmet_HMR_6644_REV [cytosol] -> 9-cis-retinal [cytosol] + H+ [cytosol] + NADH [cytosol]
   Genes: RBP3

44. HMR_6645
   retinol -> 13-cis-retinol  (cytosol)
   Genes: RBP1

45. (reversible) (No1)
   13-cis-retinol [cytosol] + NAD+ [cytosol] + 2.2401e-09 prot_Q92781 [extracellular] -> 13-cis-retinal [cytosol] + H+ [cytosol] + NADH [cytosol]
   Genes: RDH5

46. (No1)
   13-cis-retinal [cytosol] + H2O [cytosol] + NAD+ [cytosol] + 8.4175e-05 prot_O94788 [extracellular] -> 13-cis-retinoate [cytosol] + 2 H+ [cytosol] + NADH [cytosol]
   Genes: ALDH1A2

47. (No1)
   13-cis-retinoate [cytosol] + H+ [cytosol] + NADPH [cytosol] + O2 [cytosol] + 1.177e-05 prot_Q9NR63 [extracellular] -> 5,8-epoxy-13-cis-retinoate [cytosol] + H2O [cytosol] + NADP+ [cytosol]
   Genes: CYP26B1

48. (reversible) (No1)
   13-cis-retinoate [cytosol] + 2 H+ [cytosol] + NADH [cytosol] + 0.0039683 prot_O94788 [extracellular] -> 13-cis-retinal [cytosol] + H2O [cytosol] + NAD+ [cytosol]
   Genes: ALDH1A2

49. (No1)
   13-cis-retinal [cytosol] + H+ [cytosol] + NADPH [cytosol] + O2 [cytosol] + 1.177e-05 prot_O43174 [extracellular] -> 4-OH-13-cis-retinal [cytosol] + H2O [cytosol] + NADP+ [cytosol]
   Genes: CYP26A1

50. (No1)
   13-cis-retinal [cytosol] + H+ [cytosol] + NADH [cytosol] + 2.2401e-09 prot_Q92781 [extracellular] -> 13-cis-retinol [cytosol] + NAD+ [cytosol]
   Genes: RDH5

51. HMR_6651
   retinal -> 11-cis-retinal  (cytosol)
   Genes: RBP1

52. (arm)
   11-cis-retinal + H+ + NADH -> pmet_HMR_6638  (cytosol)
   Genes: RDH5 or DHRS4 or DHRS4L2 or RBP3

53. (No1)
   2.2401e-09 prot_Q92781 [extracellular] + pmet_HMR_6638 [cytosol] -> 11-cis-retinol [cytosol] + NAD+ [cytosol]
   Genes: RDH5

54. HMR_8711
   11-cis-retinol -> retinol  (cytosol)

55. (reversible)
   retinol -> 11-cis-retinol  (cytosol)

56. (arm)
   11-cis-retinol + PC-LD pool -> pmet_HMR_6639  (cytosol)
   Genes: DGAT2 or RBP1 or DGAT1

57. (No1)
   0.031746 prot_Q96PD7 [extracellular] + pmet_HMR_6639 [cytosol] -> 11-cis-retinyl-palmitate [cytosol] + 1-lysolecithin pool [cytosol]
   Genes: DGAT2

58. (reversible) (arm)
   11-cis-retinyl-palmitate + CoA -> pmet_HMR_6671_REV  (cytosol)
   Genes: DGAT2 or DGAT1

59. (reversible) (No1)
   0.031746 prot_Q96PD7 [extracellular] + pmet_HMR_6671_REV [cytosol] -> 11-cis-retinol [cytosol] + palmitoyl-CoA [cytosol]
   Genes: DGAT2

60. (arm)
   11-cis-retinol + palmitoyl-CoA -> pmet_HMR_6671  (cytosol)
   Genes: DGAT2 or DGAT1

61. (No1)
   0.00030193 prot_Q96PD7 [extracellular] + pmet_HMR_6671 [cytosol] -> 11-cis-retinyl-palmitate [cytosol] + CoA [cytosol]
   Genes: DGAT2

62. (No2)
   0.00030193 prot_O75907 [extracellular] + pmet_HMR_6671 [cytosol] -> 11-cis-retinyl-palmitate [cytosol] + CoA [cytosol]
   Genes: DGAT1

63. (reversible) (arm)
   11-cis-retinol + NAD+ -> pmet_HMR_6638_REV  (cytosol)
   Genes: RDH5 or DHRS4 or DHRS4L2 or RBP3

64. (reversible) (No1)
   2.2401e-09 prot_Q92781 [extracellular] + pmet_HMR_6638_REV [cytosol] -> 11-cis-retinal [cytosol] + H+ [cytosol] + NADH [cytosol]
   Genes: RDH5

65. (arm)
   11-cis-retinal + H+ + NADPH -> pmet_HMR_8709  (cytosol)
   Genes: RDH5 or DHRS4 or DHRS4L2 or RBP3

66. (No1)
   2.2401e-09 prot_Q92781 [extracellular] + pmet_HMR_8709 [cytosol] -> 11-cis-retinol [cytosol] + NADP+ [cytosol]
   Genes: RDH5

67. (reversible) (arm)
   11-cis-retinol + NADP+ -> pmet_HMR_8709_REV  (cytosol)
   Genes: RDH5 or DHRS4 or DHRS4L2 or RBP3

68. (reversible) (No1)
   2.2401e-09 prot_Q92781 [extracellular] + pmet_HMR_8709_REV [cytosol] -> 11-cis-retinal [cytosol] + H+ [cytosol] + NADPH [cytosol]
   Genes: RDH5

69. (reversible) (No2)
   1.1431e-06 prot_Q9BTZ2 [extracellular] + pmet_HMR_8709_REV [cytosol] -> 11-cis-retinal [cytosol] + H+ [cytosol] + NADPH [cytosol]
   Genes: DHRS4

70. (reversible) (No3)
   1.1067e-06 prot_Q6PKH6 [extracellular] + pmet_HMR_8709_REV [cytosol] -> 11-cis-retinal [cytosol] + H+ [cytosol] + NADPH [cytosol]
   Genes: DHRS4L2

71. (reversible) (No4)
   1.1431e-06 prot_P10745 [extracellular] + pmet_HMR_8709_REV [cytosol] -> 11-cis-retinal [cytosol] + H+ [cytosol] + NADPH [cytosol]
   Genes: RBP3

72. (No2)
   1.5518e-06 prot_Q9BTZ2 [extracellular] + pmet_HMR_8709 [cytosol] -> 11-cis-retinol [cytosol] + NADP+ [cytosol]
   Genes: DHRS4

73. (No3)
   1.5518e-06 prot_Q6PKH6 [extracellular] + pmet_HMR_8709 [cytosol] -> 11-cis-retinol [cytosol] + NADP+ [cytosol]
   Genes: DHRS4L2

74. (No4)
   1.5518e-06 prot_P10745 [extracellular] + pmet_HMR_8709 [cytosol] -> 11-cis-retinol [cytosol] + NADP+ [cytosol]
   Genes: RBP3

75. (reversible) (No2)
   1.1292e-06 prot_Q9BTZ2 [extracellular] + pmet_HMR_6638_REV [cytosol] -> 11-cis-retinal [cytosol] + H+ [cytosol] + NADH [cytosol]
   Genes: DHRS4

76. (reversible) (No3)
   1.5288e-07 prot_Q6PKH6 [extracellular] + pmet_HMR_6638_REV [cytosol] -> 11-cis-retinal [cytosol] + H+ [cytosol] + NADH [cytosol]
   Genes: DHRS4L2

77. (reversible) (No4)
   1.1292e-06 prot_P10745 [extracellular] + pmet_HMR_6638_REV [cytosol] -> 11-cis-retinal [cytosol] + H+ [cytosol] + NADH [cytosol]
   Genes: RBP3

78. (reversible) (No2)
   0.031746 prot_O75907 [extracellular] + pmet_HMR_6671_REV [cytosol] -> 11-cis-retinol [cytosol] + palmitoyl-CoA [cytosol]
   Genes: DGAT1

79. (No2)
   0.031746 prot_P09455 [extracellular] + pmet_HMR_6639 [cytosol] -> 11-cis-retinyl-palmitate [cytosol] + 1-lysolecithin pool [cytosol]
   Genes: RBP1

80. (No3)
   0.031746 prot_O75907 [extracellular] + pmet_HMR_6639 [cytosol] -> 11-cis-retinyl-palmitate [cytosol] + 1-lysolecithin pool [cytosol]
   Genes: DGAT1

81. (arm)
   NADP+ + retinol -> pmet_HMR_6630  (cytosol)
   Genes: RDH11 or RDH10 or DHRS3

82. (No1)
   pmet_HMR_6630 [cytosol] + 0.15432 prot_Q8TC12 [extracellular] -> H+ [cytosol] + NADPH [cytosol] + retinal [cytosol]
   Genes: RDH11

83. (reversible)
   PE-LD pool + retinal -> APE + H+ + H2O  (cytosol)

84. HMR_6690
   APE + H+ + H2O -> PE-LD pool + retinal  (cytosol)

85. (reversible)
   APE + H+ + retinal -> A2PE-H2 + H2O  (cytosol)

86. HMR_6691
   A2PE-H2 + H2O -> APE + H+ + retinal  (cytosol)

87. (reversible)
   H2O + NADP+ + retinal -> 2 H+ + NADPH + retinoate  (cytosol)

88. HMR_8698
   2 H+ + NADPH + retinoate -> H2O + NADP+ + retinal  (cytosol)

89. (reversible)
   retinoate -> 9-cis-retinoate  (cytosol)

90. HMR_6659
   9-cis-retinoate -> retinoate  (cytosol)

91. (arm)
   H+ + NADPH + O2 + retinoate -> pmet_HMR_6657  (cytosol)
   Genes: CYP1B1 or CYP1A1 or CYP2U1 or CYP2S1

92. (No1)
   2.1786e-05 prot_Q16678 [extracellular] + pmet_HMR_6657 [cytosol] -> 18-hydroxy-all-trans-retinoate [cytosol] + H2O [cytosol] + NADP+ [cytosol]
   Genes: CYP1B1

93. (No2)
   2.1786e-05 prot_P04798 [extracellular] + pmet_HMR_6657 [cytosol] -> 18-hydroxy-all-trans-retinoate [cytosol] + H2O [cytosol] + NADP+ [cytosol]
   Genes: CYP1A1

94. (No3)
   2.1786e-05 prot_Q7Z449 [extracellular] + pmet_HMR_6657 [cytosol] -> 18-hydroxy-all-trans-retinoate [cytosol] + H2O [cytosol] + NADP+ [cytosol]
   Genes: CYP2U1

95. (No4)
   2.1786e-05 prot_Q96SQ9 [extracellular] + pmet_HMR_6657 [cytosol] -> 18-hydroxy-all-trans-retinoate [cytosol] + H2O [cytosol] + NADP+ [cytosol]
   Genes: CYP2S1

96. (No1)
   H+ [cytosol] + NADPH [cytosol] + O2 [cytosol] + retinoate [cytosol] + 1.177e-05 prot_O43174 [extracellular] -> 4-hydroxy-all-trans-retinoate [cytosol] + H2O [cytosol] + NADP+ [cytosol]
   Genes: CYP26A1

97. (No1)
   4-hydroxy-all-trans-retinoate [cytosol] + NADPH [cytosol] + O2 [cytosol] + 1.177e-05 prot_Q9NR63 [extracellular] -> 4-oxo-all-trans-retinoate [cytosol] + H+ [cytosol] + H2O [cytosol] + NADP+ [cytosol]
   Genes: CYP26B1

98. (No1)
   9-cis-retinoate [cytosol] + NADPH [cytosol] + O2 [cytosol] + 1.177e-05 prot_Q9NR63 [extracellular] -> 4-oxo-9-cis-retinoate [cytosol] + H+ [cytosol] + H2O [cytosol] + NADP+ [cytosol]
   Genes: CYP26B1

99. (No1)
   4-oxo-9-cis-retinoate [cytosol] + UDP-glucuronate [cytosol] + 1.9399e-07 prot_P36537 [extracellular] -> 4-oxo-9-cis-retinoyl-beta-glucuronide [cytosol] + UDP [cytosol]
   Genes: UGT2B10

100. (reversible) (No1)
   4-oxo-9-cis-retinoyl-beta-glucuronide [cytosol] + UDP [cytosol] + 1.9399e-07 prot_P36537 [extracellular] -> 4-oxo-9-cis-retinoate [cytosol] + UDP-glucuronate [cytosol]
   Genes: UGT2B10

101. HMR_6692
   A2PE-H2 + FAD -> A2PE + FADH2  (cytosol)

102. HMR_6693
   A2PE + H2O -> N-retinylidene-N-retinylethanolamine + phosphatidate-LD-PE pool  (cytosol)

103. (reversible)
   N-retinylidene-N-retinylethanolamine + phosphatidate-LD-PE pool -> A2PE + H2O  (cytosol)

104. (reversible)
   A2PE + FADH2 -> A2PE-H2 + FAD  (cytosol)

105. (No2)
   0.15432 prot_Q8IZV5 [extracellular] + pmet_HMR_6630 [cytosol] -> H+ [cytosol] + NADPH [cytosol] + retinal [cytosol]
   Genes: RDH10

106. (No3)
   pmet_HMR_6630 [cytosol] + 0.15432 prot_O75911 [extracellular] -> H+ [cytosol] + NADPH [cytosol] + retinal [cytosol]
   Genes: DHRS3

107. (arm)
   NAD+ + retinol -> pmet_HMR_6631  (cytosol)
   Genes: RDH5 or ADHFE1 or ADH5

108. (No1)
   pmet_HMR_6631 [cytosol] + 2.2401e-09 prot_Q92781 [extracellular] -> H+ [cytosol] + NADH [cytosol] + retinal [cytosol]
   Genes: RDH5

109. (No2)
   0.0064977 prot_Q8IWW8 [extracellular] + pmet_HMR_6631 [cytosol] -> H+ [cytosol] + NADH [cytosol] + retinal [cytosol]
   Genes: ADHFE1

110. (No3)
   1.5288e-07 prot_P11766 [extracellular] + pmet_HMR_6631 [cytosol] -> H+ [cytosol] + NADH [cytosol] + retinal [cytosol]
   Genes: ADH5

111. (No1)
   NADPH [cytosol] + O2 [cytosol] + retinol [cytosol] + 1.177e-05 prot_O43174 [extracellular] -> 4-oxoretinol [cytosol] + H+ [cytosol] + H2O [cytosol] + NADP+ [cytosol]
   Genes: CYP26A1

112. (arm)
   PC-LD pool + retinol -> pmet_HMR_6635  (cytosol)
   Genes: DGAT2 or RBP1 or DGAT1

113. (No1)
   0.031746 prot_Q96PD7 [extracellular] + pmet_HMR_6635 [cytosol] -> 1-lysolecithin pool [cytosol] + retinyl-ester [cytosol]
   Genes: DGAT2

114. (arm)
   H2O + retinyl-ester -> pmet_HMR_6636  (cytosol)
   Genes: PNPLA4 or LIPE or LIPG or DAGLA or DAGLB or CES3 or CES2 or PNPLA2 or PNLIPRP2

115. (No1)
   3.1095e-08 prot_P41247 [extracellular] + pmet_HMR_6636 [cytosol] -> fatty acid-retinol pool [cytosol] + retinol [cytosol]
   Genes: PNPLA4

116. (No1)
   H+ [cytosol] + NADPH [cytosol] + O2 [cytosol] + retinol [cytosol] + 1.177e-05 prot_Q9NR63 [extracellular] -> 4-hydroxyvitamin A1 [cytosol] + H2O [cytosol] + NADP+ [cytosol]
   Genes: CYP26B1

117. (No2)
   3.4722e-07 prot_Q05469 [extracellular] + pmet_HMR_6636 [cytosol] -> fatty acid-retinol pool [cytosol] + retinol [cytosol]
   Genes: LIPE

118. (No3)
   3.1095e-08 prot_Q9Y5X9 [extracellular] + pmet_HMR_6636 [cytosol] -> fatty acid-retinol pool [cytosol] + retinol [cytosol]
   Genes: LIPG

119. (No4)
   4.2735e-08 prot_Q9Y4D2 [extracellular] + pmet_HMR_6636 [cytosol] -> fatty acid-retinol pool [cytosol] + retinol [cytosol]
   Genes: DAGLA

120. (No5)
   4.2735e-08 prot_Q8NCG7 [extracellular] + pmet_HMR_6636 [cytosol] -> fatty acid-retinol pool [cytosol] + retinol [cytosol]
   Genes: DAGLB

121. (No6)
   4.2669e-07 prot_Q6UWW8 [extracellular] + pmet_HMR_6636 [cytosol] -> fatty acid-retinol pool [cytosol] + retinol [cytosol]
   Genes: CES3

122. (No7)
   4.2669e-07 prot_O00748 [extracellular] + pmet_HMR_6636 [cytosol] -> fatty acid-retinol pool [cytosol] + retinol [cytosol]
   Genes: CES2

123. (No8)
   3.1095e-08 prot_Q96AD5 [extracellular] + pmet_HMR_6636 [cytosol] -> fatty acid-retinol pool [cytosol] + retinol [cytosol]
   Genes: PNPLA2

124. (No9)
   3.1095e-08 prot_P54317 [extracellular] + pmet_HMR_6636 [cytosol] -> fatty acid-retinol pool [cytosol] + retinol [cytosol]
   Genes: PNLIPRP2

125. (No2)
   pmet_HMR_6635 [cytosol] + 0.031746 prot_P09455 [extracellular] -> 1-lysolecithin pool [cytosol] + retinyl-ester [cytosol]
   Genes: RBP1

126. (No3)
   0.031746 prot_O75907 [extracellular] + pmet_HMR_6635 [cytosol] -> 1-lysolecithin pool [cytosol] + retinyl-ester [cytosol]
   Genes: DGAT1

127. (No2)
   0.00021044 prot_Q9BTZ2 [extracellular] + pmet_HMR_6638 [cytosol] -> 11-cis-retinol [cytosol] + NAD+ [cytosol]
   Genes: DHRS4

128. (No3)
   pmet_HMR_6638 [cytosol] + 5.4466e-07 prot_Q6PKH6 [extracellular] -> 11-cis-retinol [cytosol] + NAD+ [cytosol]
   Genes: DHRS4L2

129. (No4)
   pmet_HMR_6638 [cytosol] + 0.00021044 prot_P10745 [extracellular] -> 11-cis-retinol [cytosol] + NAD+ [cytosol]
   Genes: RBP3